One subsystem of filtered-Reactions.tbl (DriesClose/Validation-PaRMMoSaHN), a genome-scale metabolic model of an organism or community that the file does not name: 8 reactions and 7 genes.

1. ATP:L-aspartate 4-phosphotransferase, EC 2.7.2.4
   ATP + L-Aspartate <=> ADP + 4-Phospho-L-aspartate  (cytosol)
   Genes: EABAIN_04025
   KEGG R00480; MetaNetX MNXR96085

2. L-Aspartate-4-semialdehyde:NADP+ oxidoreductase (phosphorylating), EC 1.2.1.11
   Phosphate + NADP + L-Aspartate4-semialdehyde <=> H+ + NADPH + 4-Phospho-L-aspartate  (cytosol)
   Genes: EABAIN_08735
   KEGG R02291; MetaNetX MNXR96039

3. L-Aspartate-4-semialdehyde hydro-lyase (adding pyruvate and cyclizing), EC 4.3.3.7, 4.2.1.52
   Pyruvate + L-Aspartate4-semialdehyde => H2O + H+ + (2S,4S)-4-Hydroxy-2,3,4,5-tetrahydrodipicolinate  (cytosol)
   Genes: EABAIN_08725

4. 2,3,4,5-Tetrahydrodipicolinate:NAD+ oxidoreductase, EC 1.17.1.8, 1.3.1.26
   H+ + NADH + (2S,4S)-4-Hydroxy-2,3,4,5-tetrahydrodipicolinate => H2O + NAD + tetrahydrodipicolinate  (cytosol)
   Genes: EABAIN_08045

5. 2,3,4,5-Tetrahydrodipicolinate:NADP+ oxidoreductase, EC 1.17.1.8, 1.3.1.26
   H+ + NADPH + (2S,4S)-4-Hydroxy-2,3,4,5-tetrahydrodipicolinate => H2O + NADP + tetrahydrodipicolinate  (cytosol)
   Genes: EABAIN_08045

6. LL-2,6-Diaminoheptanedioate 2-epimerase, EC 5.1.1.7
   LL-2,6-Diaminopimelate <=> meso-2,6-Diaminopimelate  (cytosol)
   KEGG R02735; MetaNetX MNXR97143

7. meso-2,6-diaminoheptanedioate carboxy-lyase (L-lysine-forming), EC 4.1.1.20
   H+ + meso-2,6-Diaminopimelate => CO2 + L-Lysine  (cytosol)
   Genes: EABAIN_06900
   KEGG R00451; MetaNetX MNXR97141

8. LL-2,6-diaminoheptanedioate:2-oxoglutarate aminotransferase, EC 2.6.1.83
   2-Oxoglutarate + LL-2,6-Diaminopimelate => H2O + H+ + L-Glutamate + tetrahydrodipicolinate  (cytosol)
   Genes: EABAIN_00200 or EABAIN_10010
   KEGG R07613; MetaNetX MNXR97144

Subsystem: L-lysine biosynthesis VI